One subsystem of AGORA2 Escherichia coli P0302308 14, a genome-scale metabolic model of Escherichia coli P0302308 14, version 2.01: 28 reactions and 17 genes.

- 2-Octaprenyl-3-methyl-6-methoxy-1,4-benzoquinone + NADPH + O2 => H2O + NADP+ + 2-Octaprenyl-3-methyl-5-hydroxy-6-methoxy-1,4-benzoquinone in the cytosol. oxidoreductase (EC 1.14.13.-), encoded by 1116162.3.767_16.peg. MetaNetX MNXR60025.
- S-Adenosyl-L-methionine + 2-Octaprenyl-3-methyl-5-hydroxy-6-methoxy-1,4-benzoquinone <=> S-Adenosyl-L-homocysteine + Ubiquinone-8 in the cytosol. 3-demethylubiquinone-9 3-o-methyltransferase (EC 2.1.1.64), encoded by 1116162.3.2463_11.peg or 1116162.3.2463_11.peg. MetaNetX MNXR85363.
- S-Adenosyl-L-homocysteine + Menaquinol 7 + NADP+ => 2-Demethylmenaquinone 7 + S-Adenosyl-L-methionine + NADPH in the cytosol. S-adenosylmethione,2-demthylmenaquinone methyltransferase (menaquinone 7), no gene assigned. MetaNetX MNXR93929.
- 2-Demethylmenaquinone 7 + CO2 + NADH + Diphosphate => 1,4-Dihydroxy-2-naphthoate + all-trans-Heptaprenyl diphosphate + NAD+ in the cytosol. 1,4-dihydroxy-2-naphthoate polyprenyltransferase (EC 2.5.1.74), no gene assigned. MetaNetX MNXR79883.
- 1,4-Dihydroxy-2-naphthoate + all-trans-Octaprenyl diphosphate => 2-Demethylmenaquinone 8 + CO2 + H+ + Diphosphate in the cytosol. 1,4-dihydroxy-2-naphthoate octaprenyltransferase, encoded by 1116162.3.4343.peg.
- 2-Demethylmenaquinone 8 + S-Adenosyl-L-methionine <=> S-Adenosyl-L-homocysteine + H+ + Menaquinone 8 in the cytosol. S-adenosylmethione:2-demthylmenaquinone methyltransferase (menaquinone 8), encoded by 1116162.3.4244.peg. MetaNetX MNXR68360.
- 1,4-Dihydroxy-2-naphthoate + H+ + all-trans-Octaprenyl diphosphate => 2-Demethylmenaquinol 8 + CO2 + Diphosphate in the cytosol. 1,4-dihydroxy-2-naphthoate octaprenyltransferase (EC 2.5.1.74), no gene assigned. MetaNetX MNXR55224.
- 2-Demethylmenaquinol 8 + S-Adenosyl-L-methionine => S-Adenosyl-L-homocysteine + H+ + Menaquinol 8 in the cytosol. S-adenosylmethione:2-demthylmenaquinole methyltransferase (menaquinone 8) (EC 2.1.1.163), no gene assigned. MetaNetX MNXR710.
- 2-Octaprenyl-3-methyl-5-hydroxy-6-methoxy-1,4-benzoquinol + S-Adenosyl-L-methionine => S-Adenosyl-L-homocysteine + H+ + Ubiquinol-8 in the cytosol. 3-Dimethylubiquinonol 3-methyltransferase (EC 2.1.1.64), no gene assigned. MetaNetX MNXR1632.
- 2-Octaprenyl-6-hydroxyphenol + S-Adenosyl-L-methionine => 2-Octaprenyl-6-methoxyphenol + S-Adenosyl-L-homocysteine + H+ in the cytosol. 2-octaprenyl-6-hydroxyphenol methylase (EC 2.1.1.222, 2.1.1.64), encoded by 1116162.3.2463_11.peg or 1116162.3.2463_11.peg. MetaNetX MNXR3953.
- 2-Octaprenyl-6-methoxyphenol + O2 => 2-Octaprenyl-6-methoxy-1,4-benzoquinone + H2O in the cytosol. 2-octaprenyl-6-methoxyphenol hydroxylase (EC 1.14.13.-), encoded by 1116162.3.3198.peg. MetaNetX MNXR80794.
- 2-Octaprenyl-6-methoxyphenol + 2 ATP + 3 H2O + NAD+ => 2-Octaprenyl-6-methoxy-1,4-benzoquinol + 2 ADP + 3 H+ + NADH + 2 phosphate in the cytosol. 2-octaprenyl-6-methoxyphenol hydroxylase (anaerobic) (EC 1.14.13.-), no gene assigned.
- 2-Octaprenyl-6-methoxy-1,4-benzoquinol + S-Adenosyl-L-methionine => 2-Octaprenyl-3-methyl-6-methoxy- 1,4-benzoquinol + S-Adenosyl-L-homocysteine + H+ in the cytosol. 2-Octaprenyl-6-methoxy-benzoquinol methylase (EC 2.1.1.201), no gene assigned. MetaNetX MNXR69584.
- 2-Octaprenyl-3-methyl-6-methoxy- 1,4-benzoquinol + 2 ATP + 3 H2O + NAD+ => 2-Octaprenyl-3-methyl-5-hydroxy-6-methoxy-1,4-benzoquinol + 2 ADP + 3 H+ + NADH + 2 phosphate in the cytosol. 2-Octaprenyl-3-methyl-6-methoxy-1,4-benzoquinol hydroxylase (anaerobic) (EC 1.14.13.-), no gene assigned. MetaNetX MNXR69587.
- chorismate => 4-hydroxybenzoate + Pyruvate in the cytosol. Chorismate pyruvate lyase (EC 4.1.3.40), encoded by 1116162.3.4455_1.peg. MetaNetX MNXR1161.
- 4-hydroxybenzoate + all-trans-Octaprenyl diphosphate => 3-Octaprenyl-4-hydroxybenzoate + Diphosphate in the cytosol. Hydroxybenzoate octaprenyltransferase (EC 2.5.1.39), encoded by 1116162.3.4456_4.peg. MetaNetX MNXR55621.
- 3-Octaprenyl-4-hydroxybenzoate + H+ => 2-Octaprenylphenol + CO2 in the cytosol. Octaprenyl-hydroxybenzoate decarboxylase (EC 4.1.1.-), encoded by 1116162.3.4252_6.peg. MetaNetX MNXR3978.
- 2-Octaprenylphenol + H+ + NADPH + O2 => 2-Octaprenyl-6-hydroxyphenol + H2O + NADP+ in the cytosol. R04987 (EC 1.14.13.-), encoded by 1116162.3.3197.peg. MetaNetX MNXR15867.
- 2-Octaprenylphenol + 2 ATP + 3 H2O + NAD+ => 2-Octaprenyl-6-hydroxyphenol + 2 ADP + 3 H+ + NADH + 2 phosphate in the cytosol. 2-Octaprenylphenol hydroxylase (anaerobic), no gene assigned. MetaNetX MNXR3981.
- 2-Oxoglutarate + H+ + Isochorismate <=> 2-Succinyl-6-hydroxy-2,4-cyclohexadiene-1-carboxylate + CO2 + Pyruvate in the cytosol. 2 succinyl 6 hydroxy 2 4 cyclohexadiene 1 carboxylate synthase (EC 4.2.99.20, 2.2.1.9), no gene assigned. MetaNetX MNXR27537.
- 2-Succinyl-6-hydroxy-2,4-cyclohexadiene-1-carboxylate => H2O + o-Succinylbenzoate in the cytosol. O-succinylbenzoate-CoA synthase (EC 4.2.1.-), encoded by 1116162.3.2492.peg. MetaNetX MNXR4945.
- ATP + CoA + o-Succinylbenzoate => AMP + Diphosphate + O-Succinylbenzoyl-CoA in the cytosol. o-succinylbenzoate-CoA ligase (EC 6.2.1.26), encoded by 1116162.3.2491.peg. MetaNetX MNXR4944.
- H+ + O-Succinylbenzoyl-CoA => 1,4-Dihydroxy-2-naphthoyl-CoA + H2O in the cytosol. 1,4-dihydroxy-2-naphthoyl-CoA synthase, encoded by ECP030230814_RS12605.
- 1,4-Dihydroxy-2-naphthoyl-CoA + H2O => CoA + 1,4-Dihydroxy-2-naphthoate + H+ in the cytosol. 1,4-dihydroxy-2-naphthoyl-CoA hydrolase, encoded by 1116162.3.1885.peg.
- O-Succinylbenzoyl-CoA => CoA + 1,4-Dihydroxy-2-naphthoate in the cytosol. naphthoate synthase (EC 4.1.3.36), encoded by 1116162.3.2493.peg. MetaNetX MNXR3857.
- chorismate <=> Isochorismate in the cytosol. isochorismate synthase (EC 5.4.99.6), encoded by 1116162.3.2496.peg. MetaNetX MNXR3070.
- 2-Oxoglutarate + H+ + Isochorismate => 2-Succinyl-5-enolpyruvyl-6-hydroxy-3-cyclohexene-1-carboxylate + CO2 in the cytosol. 2-succinyl-5-enolpyruvyl-6-hydroxy-3-cyclohexene-1-carboxylic-acid synthase (EC 2.2.1.9), encoded by 1116162.3.2495.peg. MetaNetX MNXR57284.
- 2-Succinyl-5-enolpyruvyl-6-hydroxy-3-cyclohexene-1-carboxylate => 2-Succinyl-6-hydroxy-2,4-cyclohexadiene-1-carboxylate + Pyruvate in the cytosol. 2-succinyl-6-hydroxy-2,4-cyclohexadiene-1-carboxylate synthase (EC 4.2.99.20), encoded by 1116162.3.2494.peg. MetaNetX MNXR57288.

Genes: 1116162.3.767_16.peg, 1116162.3.3198.peg, 1116162.3.4244.peg, 1116162.3.4455_1.peg, 1116162.3.4343.peg, ECP030230814_RS12605, 1116162.3.2463_11.peg, 1116162.3.4456_4.peg, 1116162.3.2496.peg, 1116162.3.1885.peg, 1116162.3.3197.peg, 1116162.3.2493.peg, 1116162.3.4252_6.peg, 1116162.3.2495.peg, 1116162.3.2494.peg, 1116162.3.2491.peg, 1116162.3.2492.peg

Subsystem: Ubiquinone and other terpenoid-quinone biosynthesis